One subsystem of LactisFULLWOGlycolysis (SystemsBioinformatics/ecmtool), a genome-scale metabolic model of an organism or community that the file does not name: 39 reactions and 38 genes.
The model file names no subsystems; reactions are grouped by the subsystem or pathway that their identifiers have in BiGG, VMH, KEGG or MetaCyc, so a group may be only a fragment of its pathway.

- Chorismate + L-Glutamine -> 4-amino-4-deoxychorismate + L-Glutamate in the cytosol. 4-amino-4-deoxychorismate synthase (EC 2.6.1.85), encoded by LLMG_RS05855 and LLMG_RS05860.
- 4-amino-4-deoxychorismate -> 4-Aminobenzoate + H+ + Pyruvate in the cytosol. 4-aminobenzoate synthase (EC 4.1.3.38), encoded by LLMG_RS05855 and LLMG_RS05860.
- Glyceraldehyde 3-phosphate + H+ + Pyruvate -> CO2 + 1-deoxy-D-xylulose 5-phosphate in the cytosol. 1-deoxy-D-xylulose 5-phosphate synthase (EC 2.2.1.7), encoded by LLMG_RS03870. Closed in the default model.
- ATP + Dihydropteroate + L-Glutamate -> ADP + 7,8-Dihydrofolate + H+ + Phosphate in the cytosol. Dihydrofolate synthase (EC 6.3.2.12, 6.3.2.17), encoded by LLMG_RS06760.
- 7,8-Dihydrofolate + H+ + NADPH <-> NADP+ + 5,6,7,8-Tetrahydrofolate in the cytosol. Dihydrofolate reductase (EC 1.5.1.3), encoded by LLMG_RS06800.
- L-Glutamate + 2-Oxo-3-hydroxy-4-phosphobutanoate <-> 2-Oxoglutarate + O-Phospho-4-hydroxy-L-threonine in the cytosol. O-Phospho-4-hydroxy-L-threonine:2-oxoglutarate aminotransferase (EC 2.6.1.52), encoded by LLMG_RS02940. Closed in the default model.
- 2-Demethylmenaquinone 8 + S-Adenosyl-L-methionine -> S-Adenosyl-L-homocysteine + H+ + Menaquinone 8 in the cytosol. S-adenosylmethione:2-demethylmenaquinone methyltransferase, encoded by LLMG_RS03890. Closed in the default model.
- Coproporphyrinogen III + 2 H+ + O2 -> 2 CO2 + 2 H2O + Protoporphyrinogen IX in the cytosol. Coproporphyrinogen oxidase (O2 required) (EC 1.3.3.3), encoded by LLMG_RS07160. Closed in the default model.
- 5-Amino-6-(5'-phosphoribosylamino)uracil + H+ + NADPH -> 5-Amino-6-(5'-phosphoribitylamino)uracil + NADP+ in the cytosol. 5-amino-6-(5-phosphoribosylamino)uracil reductase (EC 1.1.1.193), encoded by LLMG_RS07710. Closed in the default model.
- D-Ribulose 5-phosphate -> 3,4-dihydroxy-2-butanone 4-phosphate + Formate + H+ in the cytosol. 3,4-Dihydroxy-2-butanone-4-phosphate synthase (EC 4.1.99.12), encoded by LLMG_RS07700. Closed in the default model.
- 4-(1-D-Ribitylamino)-5-aminouracil + 3,4-dihydroxy-2-butanone 4-phosphate -> 6,7-Dimethyl-8-(1-D-ribityl)lumazine + 2 H2O + Phosphate in the cytosol. Riboflavin synthase (EC 2.5.1.9, 2.5.1.78), encoded by LLMG_RS07705. Closed in the default model.
- 2 6,7-Dimethyl-8-(1-D-ribityl)lumazine -> 4-(1-D-Ribitylamino)-5-aminouracil + Riboflavin in the cytosol. Riboflavin synthase (EC 2.5.1.9), encoded by LLMG_RS07695. Closed in the default model.
- ATP + Riboflavin -> ADP + FMN + H+ in the cytosol. Riboflavin kinase (EC 2.7.1.26), encoded by LLMG_RS07215. Closed in the default model.
- ATP + FMN + H+ -> FAD + Diphosphate in the cytosol. FMN adenylyltransferase (EC 2.7.7.2), encoded by LLMG_RS07215. Closed in the default model.
- Oxidized glutathione + H+ + NADPH -> 2 Reduced glutathione + NADP+ in the cytosol. Glutathione oxidoreductase (EC 1.8.1.7), encoded by LLMG_RS08560. Closed in the default model.
- GTP + H2O -> 2-Amino-4-hydroxy-6-(erythro-1,2,3-trihydroxypropyl)dihydropteridine triphosphate + Formate + H+ in the cytosol. GTP cyclohydrolase I (EC 3.5.4.16), encoded by LLMG_RS06775.
- ATP + GTP -> AMP + Guanosine 3'-diphosphate 5'-triphosphate + H+ in the cytosol. GTP diphosphokinase (EC 2.7.6.5), encoded by LLMG_RS01960 or LLMG_RS00605. Closed in the default model.
- 4-Methyl-5-(2-hydroxyethyl)-thiazole + ATP -> 4-Methyl-5-(2-phosphoethyl)-thiazole + ADP + H+ in the cytosol. Hydroxyethylthiazole kinase (EC 2.7.1.50), encoded by LLMG_RS06145.
- 2-Methyl-4-amino-5-hydroxymethylpyrimidine diphosphate + 4-Methyl-5-(2-phosphoethyl)-thiazole + H+ -> Diphosphate + Thiamin monophosphate in the cytosol. Thiamine-phosphate diphosphorylase (EC 2.5.1.3), encoded by LLMG_RS06155.
- ATP + Thiamin monophosphate <-> ADP + Thiamine diphosphate in the cytosol. Thiamine-phosphate kinase (EC 2.7.4.16), no gene assigned.
- 4-Amino-5-hydroxymethyl-2-methylpyrimidine + ATP -> 4-Amino-2-methyl-5-phosphomethylpyrimidine + ADP + H+ in the cytosol. Hydroxymethylpyrimidine kinase (ATP) (EC 2.7.1.49), encoded by LLMG_RS02355 or LLMG_RS06150.
- 4-Amino-2-methyl-5-phosphomethylpyrimidine + ATP -> 2-Methyl-4-amino-5-hydroxymethylpyrimidine diphosphate + ADP in the cytosol. Phosphomethylpyrimidine kinase (EC 2.7.4.7), encoded by LLMG_RS02355 or LLMG_RS06150.
- Chorismate <-> Isochorismate in the cytosol. Isochorismate synthase (EC 5.4.4.2), encoded by LLMG_RS09155. Closed in the default model.
- H2O + NAD+ -> ADPribose + H+ + Nicotinamide in the cytosol. NAD nucleosidase (EC 3.5.1.-, 3.2.2.5, 3.2.2.6), no gene assigned.
- H2O + Nicotinamide <-> Nicotinate + Ammonium in the cytosol. Nicotinamidase (EC 3.5.1.19), encoded by LLMG_RS01445.
- Isopentenyl diphosphate <-> Dimethylallyl diphosphate in the cytosol. Isopentenyl-diphosphate D-isomerase (EC 5.3.3.2), encoded by LLMG_RS02185.
- Dimethylallyl diphosphate + Isopentenyl diphosphate -> Geranyl diphosphate + Diphosphate in the cytosol. Dimethylallyltranstransferase (EC 2.5.1.1), encoded by LLMG_RS08500.
- Geranyl diphosphate + Isopentenyl diphosphate -> Farnesyl diphosphate + Diphosphate in the cytosol. Geranyltranstransferase (EC 2.5.1.10), encoded by LLMG_RS08500.
- Farnesyl diphosphate + 8 Isopentenyl diphosphate -> 8 Diphosphate + Undecaprenyl diphosphate in the cytosol. Undecaprenyl diphosphate synthase (EC 2.5.1.31), encoded by LLMG_RS05635 and LLMG_RS12110.
- ATP + NAD+ -> ADP + H+ + NADP+ in the cytosol. NAD kinase (EC 2.7.1.23), encoded by LLMG_RS01965. Closed in the default model.
- ATP + Deamino-NAD+ + Ammonium -> AMP + H+ + NAD+ + Diphosphate in the cytosol. NAD synthase (nh3) (EC 6.3.5.1, 6.3.1.5), encoded by LLMG_RS07415.
- ATP + H+ + NMN -> NAD+ + Diphosphate in the cytosol. Nicotinamide-nucleotide adenylyltransferase (EC 2.7.7.18, 2.7.7.1), encoded by LLMG_RS01240 or LLMG_RS07435. Closed in the default model.
- ATP + (R)-Pantothenate -> D-4'-Phosphopantothenate + ADP + H+ in the cytosol. Pantothenate kinase (EC 2.7.1.33), encoded by LLMG_RS05370. Closed in the default model.
- N-((R)-4-Phosphopantothenoyl)-L-cysteine + H+ -> CO2 + Pantetheine 4'-phosphate in the cytosol. Phosphopantothenoylcysteine decarboxylase (EC 4.1.1.36), encoded by LLMG_RS02840. Closed in the default model.
- ATP + H+ + Pantetheine 4'-phosphate <-> Dephospho-CoA + Diphosphate in the cytosol. Pantetheine-phosphate adenylyltransferase (EC 2.7.7.3), encoded by LLMG_RS12260. Closed in the default model.
- ATP + Dephospho-CoA -> ADP + CoA + H+ in the cytosol. Dephospho-CoA kinase (EC 2.7.1.24), encoded by LLMG_RS03290. Closed in the default model.
- 2-Succinyl-6-hydroxy-2,4-cyclohexadiene-1-carboxylate -> H2O + O-Succinylbenzoate in the cytosol. O-succinylbenzoate-CoA synthase (EC 4.2.1.113), encoded by LLMG_RS09180. Closed in the default model.
- ATP + CoA + O-Succinylbenzoate -> AMP + Diphosphate + O-Succinylbenzoyl-CoA in the cytosol. O-succinylbenzoate-CoA ligase (EC 6.2.1.26), encoded by LLMG_RS09175. Closed in the default model.
- O-Succinylbenzoyl-CoA -> CoA + 1,4-Dihydroxy-2-naphthoate in the cytosol. Naphthoate synthase (EC 4.1.3.36), encoded by LLMG_RS09170. Closed in the default model.

Genes: LLMG_RS05855, LLMG_RS05860, LLMG_RS03890, LLMG_RS07160, LLMG_RS07710, LLMG_RS07700, LLMG_RS06800, LLMG_RS06760, LLMG_RS08500, LLMG_RS03290, LLMG_RS03870, LLMG_RS07215, LLMG_RS08560, LLMG_RS06775, LLMG_RS01960, LLMG_RS00605, LLMG_RS06145, LLMG_RS02355, LLMG_RS06150, LLMG_RS09155, LLMG_RS02185, LLMG_RS01965, LLMG_RS02940, LLMG_RS07415, LLMG_RS01445, LLMG_RS01240, LLMG_RS07435, LLMG_RS09170, LLMG_RS05370, LLMG_RS02840, LLMG_RS12260, LLMG_RS07705, LLMG_RS07695, LLMG_RS09175, LLMG_RS09180, LLMG_RS06155, LLMG_RS05635, LLMG_RS12110

Subsystem: Cofactor and Prosthetic Group Biosynthesis